Galactose metabolism in Helicobacter pylori B8
Subsystem of AGORA2 Helicobacter pylori B8, a genome-scale metabolic model of Helicobacter pylori B8, version 2.01. It holds 4 reactions and 8 genes.
Reactions are grouped by the subsystem they have in other AGORA2 strains.

reaction | equation | compartment | EC | gene rule | PMID
DDPGALA: 2-dehydro-3-deoxy-6-phosphogalactonate aldolase | 2-Dehydro-3-deoxy-D-galactonate 6-phosphate ⇌ Glyceraldehyde 3-phosphate + Pyruvate | cytoplasm | 4.1.2.21 | HPB8_RS00105 or WP_000850921.1 or HPB8_RS04830 | -
GALU: UTP-Glucose-1-Phosphate Uridylyltransferase | D-Glucose 1-phosphate + H+ + UTP ⇌ Diphosphate + UDPglucose | cytoplasm | 2.7.7.9 | HPB8_RS04020 or WP_000591530.1 | -
UDPG4E: UDPglucose 4-Epimerase | UDPglucose ⇌ UDP-D-galactose(2-) | cytoplasm | 5.1.3.2 | WP_001196126.1 or HPB8_RS01935 | -
LHAH: 1,4-Lactone hydroxyacylhydrolase | 1,4-Lactone + H2O ⇌ 4-Hydroxyacid + H+ | cytoplasm | - | WP_000173946.1 | -

Genes: HPB8_RS00105, WP_000850921.1, HPB8_RS04830, HPB8_RS04020, WP_000591530.1, WP_000173946.1, WP_001196126.1, HPB8_RS01935